Nucleotide metabolism - Mycoplasmoides genitalium M6282
KEGG pathway mgq01232
Organism: Mycoplasmoides genitalium M6282 (Prokaryotes > Bacteria > Mycoplasmatota > Mycoplasmoides)
The steps and any description are KEGG's general ones. This genome's genes are matched to them by orthology.
Class: Pathway map

[Deoxyribonucleotide biosynthesis, ADP/GDP/CDP/UDP => dATP/dGTP/dCTP/dUTP (module M00053, partly present)]
1) ADP => dADP. dADP + Thioredoxin disulfide + H2O <=> Thioredoxin + ADP (R02017, EC 1.17.4.1). Catalysed by ribonucleoside-diphosphate reductase alpha chain: CM3_01465; ribonucleoside-diphosphate reductase beta chain: nrdF (CM3_01455).
2) dADP <=> dATP. Reaction R01137. No gene is listed for this step.
3) New starting compound: GDP => dGDP. dGDP + Thioredoxin disulfide + H2O <=> GDP + Thioredoxin (R02019, EC 1.17.4.1). Catalysed by ribonucleoside-diphosphate reductase alpha chain: CM3_01465; ribonucleoside-diphosphate reductase beta chain: nrdF.
4) dGDP <=> dGTP. Reaction R01857. No gene is listed for this step.
5) New starting compound: CDP => dCDP. dCDP + Thioredoxin disulfide + H2O <=> Thioredoxin + CDP (R02024, EC 1.17.4.1). Catalysed by ribonucleoside-diphosphate reductase alpha chain: CM3_01465; ribonucleoside-diphosphate reductase beta chain: nrdF.
6) dCDP <=> dCTP. Reaction R02326. No gene is listed for this step.
7) New starting compound: UDP <=> dUDP. dUDP + Thioredoxin disulfide + H2O <=> Thioredoxin + UDP (R02018, EC 1.17.4.1). Catalysed by ribonucleoside-diphosphate reductase alpha chain: CM3_01465; ribonucleoside-diphosphate reductase beta chain: nrdF.
8) dUDP <=> dUTP. Reaction R02331. No gene is listed for this step.

[Pyrimidine deoxyribonucleotide biosynthesis, UDP => dTTP (module M00938, partly present)]
1) UDP <=> dUDP. Reaction R02018 (CM3_01465, nrdF), as in step 7 of module M00053.
2) dUDP <=> dUTP. Reaction R02331. No gene is listed for this step.
3) dUTP => dUMP. Reaction R02100. No gene is listed for this step.
4) dUMP => dTMP. dUMP + 5,10-Methylenetetrahydrofolate <=> Dihydrofolate + dTMP (R02101, EC 2.1.1.45). Catalysed by thymidylate synthase: thyA (CM3_01445).
5) dTMP => dTDP. ATP + dTMP <=> ADP + dTDP (R02094, EC 2.7.4.9). Catalysed by dTMP kinase: CM3_00030.
6) dTDP <=> dTTP. Reaction R02093. No gene is listed for this step.

[Further reactions]
* Inosine <=> Hypoxanthine. Inosine + Orthophosphate <=> Hypoxanthine + alpha-D-Ribose 1-phosphate (R01863, EC 2.4.2.1). Catalysed by purine-nucleoside phosphorylase: CM3_00280.
* AMP <=> ADP. ATP + AMP <=> 2 ADP (R00127, EC 2.7.4.3). Catalysed by adenylate kinase: CM3_01060.
* GMP <=> GDP. ATP + GMP <=> ADP + GDP (R00332, EC 2.7.4.8). Catalysed by guanylate kinase: CM3_00665.
* UMP <=> UDP. ATP + UMP <=> ADP + UDP (R00158, EC 2.7.4.22). Catalysed by uridylate kinase: CM3_02685.
* Guanosine <=> Guanine. Guanosine + Orthophosphate <=> Guanine + alpha-D-Ribose 1-phosphate (R02147, EC 2.4.2.1). Catalysed by purine-nucleoside phosphorylase: CM3_00280.
* Adenine <=> AMP. AMP + Diphosphate <=> Adenine + 5-Phospho-alpha-D-ribose 1-diphosphate (R00190, EC 2.4.2.7). Catalysed by adenine phosphoribosyltransferase: CM3_01750.
* Hypoxanthine => IMP. IMP + Diphosphate <=> Hypoxanthine + 5-Phospho-alpha-D-ribose 1-diphosphate (R01132, EC 2.4.2.8). Catalysed by hypoxanthine phosphoribosyltransferase: CM3_02825.
* Deoxyguanosine <=> Guanine. Deoxyguanosine + Orthophosphate <=> Guanine + 2-Deoxy-D-ribose 1-phosphate (R01969, EC 2.4.2.1). Catalysed by purine-nucleoside phosphorylase: CM3_00280.
* Guanine => GMP. GMP + Diphosphate <=> Guanine + 5-Phospho-alpha-D-ribose 1-diphosphate (R01229, EC 2.4.2.8). Catalysed by hypoxanthine phosphoribosyltransferase: CM3_02825.
* dGMP <=> dGDP. ATP + dGMP <=> ADP + dGDP (R02090, EC 2.7.4.8). Catalysed by guanylate kinase: CM3_00665.
* Uracil => UMP. UMP + Diphosphate <=> Uracil + 5-Phospho-alpha-D-ribose 1-diphosphate (R00966, EC 2.4.2.9). Catalysed by uracil phosphoribosyltransferase: upp (CM3_00160).
* CMP <=> CDP. ATP + CMP <=> ADP + CDP (R00512, EC 2.7.4.25). Catalysed by CMP/dCMP kinase: cmk (CM3_02075).
* Cytidine => Uridine. Cytidine + H2O <=> Uridine + Ammonia (R01878, EC 3.5.4.5). Catalysed by cytidine deaminase: CM3_00295.
* dUMP => dUDP. ATP + dUMP <=> ADP + dUDP (R02098, EC 2.7.4.9). Catalysed by dTMP kinase: CM3_00030.
* Deoxyuridine => dUMP. ATP + Deoxyuridine <=> ADP + dUMP (R02099, EC 2.7.1.21). Catalysed by thymidine kinase: CM3_00190.
* dCMP <=> dCDP. ATP + dCMP <=> ADP + dCDP (R01665, EC 2.7.4.25). Catalysed by CMP/dCMP kinase: cmk.
* Deoxycytidine => Deoxyuridine. Deoxycytidine + H2O <=> Deoxyuridine + Ammonia (R02485, EC 3.5.4.5). Catalysed by cytidine deaminase: CM3_00295.
* Thymidine => dTMP. ATP + Thymidine <=> ADP + dTMP (R01567, EC 2.7.1.21). Catalysed by thymidine kinase: CM3_00190.
* Thymidine <=> Thymine. Thymidine + Orthophosphate <=> Thymine + 2-Deoxy-D-ribose 1-phosphate (R01570, EC 2.4.2.4). Catalysed by thymidine phosphorylase: deoA (CM3_00290).
* Adenosine <=> Adenine. Adenosine + Orthophosphate <=> Adenine + alpha-D-Ribose 1-phosphate (R01561, EC 2.4.2.1). Catalysed by purine-nucleoside phosphorylase: CM3_00280.
* Xanthine => Xanthosine 5'-phosphate. Xanthosine 5'-phosphate + Diphosphate <=> Xanthine + 5-Phospho-alpha-D-ribose 1-diphosphate (R02142, EC 2.4.2.8). Catalysed by hypoxanthine phosphoribosyltransferase: CM3_02825.
* Xanthosine <=> Xanthine. Xanthosine + Orthophosphate <=> Xanthine + alpha-D-Ribose 1-phosphate (R02297, EC 2.4.2.1). Catalysed by purine-nucleoside phosphorylase: CM3_00280.
* Deoxyinosine <=> Hypoxanthine. Deoxyinosine + Orthophosphate <=> Hypoxanthine + 2-Deoxy-D-ribose 1-phosphate (R02748, EC 2.4.2.1). Catalysed by purine-nucleoside phosphorylase: CM3_00280.
* dAMP <=> dADP. ATP + dAMP <=> ADP + dADP (R01547, EC 2.7.4.3). Catalysed by adenylate kinase: CM3_01060.
* Deoxyadenosine <=> Adenine. Deoxyadenosine + Orthophosphate <=> Adenine + 2-Deoxy-D-ribose 1-phosphate (R02557, EC 2.4.2.1). Catalysed by purine-nucleoside phosphorylase: CM3_00280.
